AGORA2 Enterococcus faecalis TX1341, a genome-scale metabolic model of Enterococcus faecalis TX1341: subsystems with one or two reactions

- L-3-Cyanoalanine + 2 H+ ⇌ 3-Aminopropiononitrile + CO2 in the cytosol. 3-cyano-L-alanine carboxy-lyase (3-aminopropiononitrile-forming), encoded by WP_002355939.1.
- (Z)-Phenylacetaldehyde oxime ⇌ Benzyl cyanide + H2O in the cytosol. (Z)-phenylacetaldehyde-oxime hydro-lyase, encoded by HMPREF9517_RS10840 or WP_002355728.1.
Subsystem: Cyanoamino acid metabolism

- 3-hydroxypropanoyl-CoA(4-) ⇌ H2O + acryloyl-CoA(4-) in the cytosol. 3-Hydroxypropionyl-CoA hydro-lyase, encoded by WP_002357164.1.
Subsystem: Carbon fixation pathways in prokaryotes

- 4-nitrophenyl phosphate(2-) + H2O → H+ + phosphate + 4-Hydroxynitrobenzene, p-Nitrophenol in the cytosol. 4-Nitrophenyl phosphate phosphohydrolase (EC 3.1.3.1, 3.1.3.2, 3.1.3.41), encoded by HMPREF9517_RS03545 or WP_002359144.1 or WP_002393342.1.
Subsystem: Aminobenzoate degradation

- D-arabino-6-Phospho-hex-3-ulose ⇌ D-Fructose 6-phosphate in the cytosol. 6-phospho-3-hexuloisomerase (EC 5.3.1.27), encoded by HMPREF9517_RS11785 or WP_002358555.1.
Subsystem: Methane metabolism

- Acetyl-CoA + Pseudotropine ⇌ Acetylpseudotropine + CoA in the cytosol. acetyl-CoA:pseudotropine O-acetyltransferase, encoded by HMPREF9517_RS05415.
- Acyl coenzyme A + Pseudotropine ⇌ CoA + H+ + O-Acylpseudotropine in the cytosol. acyl-CoA:pseudotropine O-acyltransferase, encoded by HMPREF9517_RS05415.
Subsystem: Tropane, piperidine and pyridine alkaloid biosynthesis

- Biuret + H2O ⇌ Allophanate + Ammonium in the cytosol. biuret amidohydrolase, encoded by HMPREF9517_RS14300 or HMPREF9517_RS14060 or WP_002354981.1 or WP_002371656.1.
- Biuret + H2O + H+ ⇌ CO2 + Ammonium + Urea in the cytosol. Biuret amidohydrolase, encoded by WP_002371656.1 or WP_002354981.1 or HMPREF9517_RS14300 or HMPREF9517_RS14060.
Subsystem: Atrazine degradation

- (3S)-Citryl-CoA ⇌ Acetyl-CoA + H+ + Oxaloacetate in the cytosol. (3S)-citryl-CoA oxaloacetate-lyase (acetyl-CoA-forming), encoded by WP_002375722.1.
- 2-Oxobutanoate + CO2 ⇌ H+ + Methyloxaloacetate in the cytosol. methyloxaloacetate carboxy-lyase (2-oxobutanoate-forming), encoded by WP_002379180.1 or HMPREF9517_RS10590.
Subsystem: C5-branched dibasic acid metabolism

- trans-caffeate + H+ ⇌ 3,4-Dihydroxystyrene + CO2 in the cytosol. Caffeate carboxy-lyase, encoded by WP_002355939.1.
Subsystem: Caffeine metabolism

- 4-Methylmuconolactone ⇌ 3-Methylmuconolactone in the cytosol. 4-Carboxymethyl-4-methylbut-2-en-1,4-olide methylmutase, encoded by WP_002378405.1.
Subsystem: Toluene degradation

- 2,3-Dimethylmalate ⇌ Propionate + Pyruvate in the cytosol. 2,3-Dimethylmalate pyruvate-lyase, encoded by WP_002387903.1.
Subsystem: Nicotine degradation

- (4R,5S)-4,5,6-trihydroxy-2,3-dioxohexanoate + H2O → CO2 + L-lyxonate in the cytosol. 2, 3-Dioxo-L-Gulonate Decarboxylase (L-Lyxonate-Forming) (EC 4.1.1.-), encoded by WP_002355939.1.
- (4R,5S)-4,5,6-trihydroxy-2,3-dioxohexanoate + H2O → CO2 + L-xylonate in the cytosol. 2, 3-Dioxo-L-Gulonate Decarboxylase (L-Xylonate-Forming) (EC 4.1.1.-), encoded by WP_002355939.1.
Subsystem: Vitamin C metabolism

- H2O + Lactulose → D-Fructose + D-Galactose in the cytosol. B-galactosidase (Lactulose), encoded by 749514.3.2241_15.peg.
Subsystem: Heparan sulfate degradation

- Glycodeoxycholic Acid + H2O → deoxycholic acid + Glycine + H+ in the extracellular space. Glycodeoxycholate hydrolysis by bile salt hydrolase (EC 3.5.1.24), encoded by WP_002378718.1 or WP_002357562.1 or WP_002379724.1 or WP_002366997.1 or WP_002410575.1 or WP_002394391.1 or WP_002382620.1.
- H2O + Taurodeoxycholic acid → deoxycholic acid + Taurine in the extracellular space. Taurodeoxycholate hydrolysis by bile salt hydrolase (EC 3.5.1.24), encoded by WP_002366997.1 or WP_002378718.1 or WP_002357562.1 or WP_002379724.1 or WP_002410575.1 or WP_002382620.1 or WP_002394391.1.
Subsystem: Bile acid metabolism

- Geranyl diphosphate + H2O ⇌ (3R)-Linalool + Diphosphate in the cytosol. geranyl-diphosphate diphosphate-lyase [(3R)-linalool-forming], encoded by HMPREF9517_RS10410 or WP_002355823.1.
- H2O + NAD+ + trans-Citral ⇌ Geranic acid + 2 H+ + NADH in the cytosol. geranial:NAD+ oxidoreductase, encoded by HMPREF9517_RS17325 or WP_002360553.1.
Subsystem: Geraniol degradation

- L-Glutamyl-tRNA(Glu) + H+ + NADPH → L-Glutamate 1-semialdehyde + NADP+ + tRNA (Glu) in the cytosol. glutamyl-tRNA reductase (EC 1.2.1.70), no gene assigned.
- ATP + L-glutamate + tRNA (Glu) → AMP + L-Glutamyl-tRNA(Glu) + Diphosphate in the cytosol. Glutamyl-tRNA synthetase (EC 6.1.1.17), encoded by HMPREF9517_RS08945.
Subsystem: tRNA Charging

- GTP + H2O → 7,8-dihydroneopterin 3-triphosphate(4-) + Formate + H+ in the cytosol. GTP Cyclohydrolase I (EC 3.5.4.16), encoded by 749514.3.2199_1.peg.
Subsystem: Tetrahydrobiopterin metabolism

- 2-Hydroxy-3-carboxy-6-oxo-7-methylocta-2,4-dienoate + H+ ⇌ 2-Hydroxy-6-oxo-7-methylocta-2,4-dienoate + CO2 in the cytosol. 2-Hydroxy-3-carboxy-6-oxo-7-methylocta-2,4-dienoate carboxy-lyase, encoded by WP_002355939.1.
Subsystem: Xylene degradation

- gibberellin A1(1-) + H2O → GA2 + D-Galactose in the cytosol. Beta-Galactosidase (EC 3.2.1.23), encoded by HMPREF9517_RS13485 or WP_033658732.1.
Subsystem: Glycosphingolipid metabolism

- H2O + Isochorismate → 2,3-Dihydro-2,3-dihydroxybenzoate + Pyruvate in the cytosol. isochorismatase (EC 3.3.2.1), encoded by WP_002360970.1 or HMPREF9517_RS14170.
Subsystem: Biosynthesis of siderophore group nonribosomal peptides

- CTP + 3-Deoxy-D-manno-2-octulosonate → CMP-3-deoxy-D-manno-octulosonate + Diphosphate in the cytosol. 3-deoxy-manno-octulosonate cytidylyltransferase (EC 2.7.7.38), encoded by WP_002359680.1 or HMPREF9517_RS17395.
- dTDP-4-dehydro-6-deoxy-L-mannose(2-) + H+ + NADPH ⇌ dTDP-L-rhamnose + NADP+ in the cytosol. dTDP-4-dehydrorhamnose reductase, reversible (EC 1.1.1.133), encoded by HMPREF9517_RS18300 or HMPREF9517_RS18300.
Subsystem: Lipopolysaccharide biosynthesis

- Protein serine ⇌ [Protein]-D-serine in the cytosol. [Protein]-L-serine epimerase, encoded by WP_002388806.1 or HMPREF9517_RS08410.
- ATP + Protein histidine → ADP + H+ + Protein N-pros-phosphohistidine in the cytosol. ATP:protein-L-histidine N(pi)-phosphotransferase, encoded by WP_002357064.1 or HMPREF9517_RS12850.
Subsystem: Histone phosphorylation

- cis-2-Methyl-5-isopropylhexa-2,5-dienal + H2O + NAD+ ⇌ cis-2-Methyl-5-isopropylhexa-2,5-dienoic acid + 2 H+ + NADH in the cytosol. cis-2-Methyl-5-isopropylhexa-2,5-dienal dehydrogenase, encoded by HMPREF9517_RS17325 or WP_002360553.1.
- H2O + NAD+ + trans-2-Methyl-5-isopropylhexa-2,5-dienal ⇌ 2 H+ + NADH + trans-2-Methyl-5-isopropylhexa-2,5-dienoic acid in the cytosol. trans-2-Methyl-5-isopropylhexa-2,5-dienal dehydrogenase, encoded by HMPREF9517_RS17325 or WP_002360553.1.
Subsystem: Limonene and pinene degradation

- H2O + N-Methyl-2-oxoglutaramate ⇌ 2-Oxoglutarate + methylammonium in the cytosol. N-Methyl-2-oxoglutaramate methylamidohydrolase, encoded by WP_002365352.1 or WP_002410068.1 or WP_002410503.1 or WP_002386948.1 or WP_002410288.1.
Subsystem: Primary amine metabolism

- Acetaldehyde + CO2 → H+ + 3-oxopropanoate in the cytosol. 3-oxopropanoate synthase (EC 4.1.1.-), encoded by WP_002355939.1.
Subsystem: Chloroalkane and chloroalkene degradation

- H+ + Oxaloacetate → CO2 + Pyruvate in the cytosol. Oxaloacetate Decarboxylase (EC 1.1.1.38, 1.1.1.40, 4.1.1.-, 4.1.1.3), encoded by HMPREF9517_RS08005 or HMPREF9517_RS07965 or HMPREF9517_RS07970 or HMPREF9517_RS08010 or (HMPREF9517_RS10590 or WP_002379180.1).
- ATP + D-glycerate → 3-Phospho-D-glycerate + ADP + H+ in the cytosol. ATP:(R)-Glycerate 3-Phosphotransferase Ec:2.7.1.31, encoded by HMPREF9517_RS07415 or WP_002367172.1.
Subsystem: Unassigned

- H2O + Diphosphate → H+ + 2 phosphate in the cytosol. Inorganic Diphosphatase (EC 3.6.1.1), encoded by HMPREF9517_RS05655 or WP_002360265.1.
Subsystem: Oxidative phosphorylation

- ATP + Lipoate ⇌ lipoyl-AMP(1-) + Diphosphate in the cytosol. RE1944 (EC 2.3.1.65), encoded by HMPREF9517_RS15880 or HMPREF9517_RS06730.
Subsystem: Lipoate metabolism

- H2O + Hypotaurine + NAD+ ⇌ H+ + NADH + Taurine in the cytosol. Hypotaurine:NAD+ Oxidoreductase, encoded by WP_002354732.1.
- L-arginine + Taurine ⇌ Ornithine + Taurocyamine in the cytosol. L-arginine:taurine amidinotransferase, encoded by HMPREF9517_RS08100.
Subsystem: Taurine and hypotaurine metabolism

- N-[(R)-pantothenoyl]-L-cysteinate + ATP ⇌ N-((R)-4-Phosphopantothenoyl)-L-cysteine + ADP + H+ in the cytosol. ATP:Pantothenate 4-Phosphotransferase (EC 2.7.1.33), encoded by HMPREF9517_RS09310.
Subsystem: CoA catabolism

- NAD+ + 5beta-cholestane-3alpha,7alpha,26-triol ⇌ H+ + NADH + 3alpha,7alpha-dihydroxy-5beta-cholestan-26-al in the cytosol. Alcohol Dehydrogenase Bile Acid Biosynthesis, encoded by HMPREF9517_RS10605 or WP_002410171.1 or HMPREF9517_RS05545 or HMPREF9517_RS13385 or WP_002410646.1.
Subsystem: Bile acid synthesis